Ec_iAF1260 (abdoudesouki/ccFBApy): Purine and Pyrimidine Biosynthesis
Organism: Escherichia coli str. K-12 substr. MG1655
24 reactions and 22 genes.
The model file names no subsystems; reactions are grouped by the subsystem or pathway that their identifiers have in BiGG, VMH, KEGG or MetaCyc, so a group may be only a fragment of its pathway.

1. phosphoribosylaminoimidazole carboxylase mutase rxn (R_AIRC3), EC 5.4.99.18
   5 amino 1 5 phospho D ribosyl imidazole 4 carboxylate <=> 5 phosphoribosyl 5 carboxyaminoimidazole  (cytosol)
   Genes: purE

2. aspartate carbamoyltransferase (R_ASPCT), EC 2.1.3.2
   L Aspartate + Carbamoyl phosphate => H + Phosphate + N Carbamoyl L aspartate  (cytosol)
   Genes: pyrI and pyrB

3. dihydroorotase (R_DHORTS), EC 3.5.2.3
   H2O + S Dihydroorotate <=> H + N Carbamoyl L aspartate  (cytosol)
   Genes: pyrC

4. CTP synthase glutamine (R_CTPS2), EC 6.3.4.2
   ATP + H2O + L Glutamine + UTP => ADP + 2 H + Phosphate + L Glutamate + CTP  (cytosol)
   Genes: pyrG

5. dihydoorotic acid dehydrogenase quinone8 (R_DHORD2)
   Ubiquinone 8 + S Dihydroorotate => Ubiquinol 8 + Orotate  (cytosol)
   Genes: pyrD

6. orotate phosphoribosyltransferase (R_ORPT), EC 2.4.2.10
   Diphosphate + Orotidine 5 phosphate <=> 5 Phospho alpha D ribose 1 diphosphate + Orotate  (cytosol)
   Genes: pyrE

7. glutamine phosphoribosyldiphosphate amidotransferase (R_GLUPRT), EC 2.4.2.14
   H2O + L Glutamine + 5 Phospho alpha D ribose 1 diphosphate => Diphosphate + L Glutamate + 5 Phospho beta D ribosylamine  (cytosol)
   Genes: purF

8. phosphoribosylglycinamide synthase (R_PRAGSr), EC 6.3.4.13
   ATP + Glycine + 5 Phospho beta D ribosylamine <=> ADP + H + Phosphate + N1 5 Phospho D ribosyl glycinamide  (cytosol)
   Genes: purD

9. phosphoribosylglycinamide formyltransferase (R_GARFT), EC 2.1.2.2
   10 Formyltetrahydrofolate + N1 5 Phospho D ribosyl glycinamide <=> H + 5 6 7 8 Tetrahydrofolate + N2 Formyl N1 5 phospho D ribosyl glycinamide  (cytosol)
   Genes: purN

10. phosphoribosylformylglycinamidine synthase (R_PRFGS), EC 6.3.5.3
   ATP + H2O + L Glutamine + N2 Formyl N1 5 phospho D ribosyl glycinamide => ADP + H + Phosphate + L Glutamate + 2 Formamido N1 5 phospho D ribosyl acetamidine  (cytosol)
   Genes: purL

11. phosphoribosylaminoimidazole synthase (R_PRAIS), EC 6.3.3.1
   ATP + 2 Formamido N1 5 phospho D ribosyl acetamidine => ADP + 2 H + Phosphate + 5 amino 1 5 phospho D ribosyl imidazole  (cytosol)
   Genes: purM

12. phosphoribosylaminoimidazole carboxylase (R_AIRC2), EC 6.3.4.18
   ATP + Bicarbonate + 5 amino 1 5 phospho D ribosyl imidazole => ADP + H + Phosphate + 5 phosphoribosyl 5 carboxyaminoimidazole  (cytosol)
   Genes: purK

13. phosphoribosylaminoimidazolecarboxamide formyltransferase (R_AICART), EC 2.1.2.3
   5 Amino 1 5 Phospho D ribosyl imidazole 4 carboxamide + 10 Formyltetrahydrofolate <=> 5 Formamido 1 5 phospho D ribosyl imidazole 4 carboxamide + 5 6 7 8 Tetrahydrofolate  (cytosol)
   Genes: purH

14. IMP cyclohydrolase (R_IMPC), EC 2.1.2.3, 3.5.4.10
   H2O + IMP <=> 5 Formamido 1 5 phospho D ribosyl imidazole 4 carboxamide  (cytosol)
   Genes: purH

15. GAR transformylase T (R_GART), EC 2.1.2, 2.1.2.-
   ATP + Formate + N1 5 Phospho D ribosyl glycinamide => ADP + H + Phosphate + N2 Formyl N1 5 phospho D ribosyl glycinamide  (cytosol)
   Genes: purT

16. dihydroorotic acid menaquinone 8 (R_DHORD5)
   Menaquinone 8 + S Dihydroorotate => Menaquinol 8 + Orotate  (cytosol)
   Genes: pyrD

17. orotidine 5 phosphate decarboxylase (R_OMPDC), EC 4.1.1.23
   H + Orotidine 5 phosphate => CO2 + UMP  (cytosol)
   Genes: pyrF

18. phosphoribosylaminoimidazolesuccinocarboxamide synthase (R_PRASCSi), EC 6.3.2.6
   ATP + L Aspartate + 5 amino 1 5 phospho D ribosyl imidazole 4 carboxylate => ADP + H + Phosphate + S 2 5 Amino 1 5 phospho D ribosyl imidazole 4 carboxamidosuccinate  (cytosol)
   Genes: purC

19. adenylosuccinate lyase (R_ADSL2r), EC 4.3.2.2
   S 2 5 Amino 1 5 phospho D ribosyl imidazole 4 carboxamidosuccinate <=> Fumarate + 5 Amino 1 5 Phospho D ribosyl imidazole 4 carboxamide  (cytosol)
   Genes: purB

20. adenylsuccinate lyase (R_ADSL1r), EC 4.3.2.2
   N6 1 2 Dicarboxyethyl AMP <=> AMP + Fumarate  (cytosol)
   Genes: purB

21. adenylosuccinate synthase (R_ADSS), EC 6.3.4.4
   GTP + L Aspartate + IMP => 2 H + Phosphate + GDP + N6 1 2 Dicarboxyethyl AMP  (cytosol)
   Genes: purA

22. GMP reductase (R_GMPR), EC 1.7.1.7
   2 H + Nicotinamide adenine dinucleotide phosphate reduced + GMP => NADP+ + Ammonium + IMP  (cytosol)
   Genes: guaC

23. IMP dehydrogenase (R_IMPD), EC 1.1.1.205
   H2O + NAD+ + IMP => H + Nicotinamide adenine dinucleotide reduced + Xanthosine 5 phosphate  (cytosol)
   Genes: guaB

24. GMP synthase (R_GMPS2), EC 6.3.5.2
   ATP + H2O + L Glutamine + Xanthosine 5 phosphate => 2 H + AMP + Diphosphate + L Glutamate + GMP  (cytosol)
   Genes: guaA